Transport in Lacticaseibacillus rhamnosus
Subsystem of Lactobacillus rhamnosus strain Lrh14 (Tjmoutinho/Lactobacillus), a genome-scale metabolic model of Lacticaseibacillus rhamnosus. It holds 108 reactions and 108 genes.
The model file names no subsystems; reactions are grouped by the subsystem or pathway that their identifiers have in BiGG, VMH, KEGG or MetaCyc, so a group may be only a fragment of its pathway.

reaction | equation | compartment | EC | gene rule | PMID
hydrogenase (ubiquinone-8: 2 protons) | 2 H+ [cytosol] + H2 [cytosol] + Ubiquinone-8 [cytosol] → 2 H+ [extracellular] + Ubiquinol-8 [cytosol] | several | 1.18.99.1 | 47715_._167_._peg_._1396 or 47715_._167_._peg_._1397 or 47715_._167_._peg_._243 | -
L-methionine R-oxide transport via ABC system | H2O [cytosol] + ATP [cytosol] + L-methionine R-oxide [extracellular] → ADP [cytosol] + Phosphate [cytosol] + H+ [cytosol] + L-methionine R-oxide [cytosol] | several | - | (47715_._167_._peg_._1437 or 47715_._167_._peg_._2849 or 47715_._167_._peg_._412 or 47715_._167_._peg_._413) and 47715_._167_._peg_._415 | -
Lead (Pb+2) ABC transporter | H2O [cytosol] + ATP [cytosol] + Pb [cytosol] → ADP [cytosol] + Phosphate [cytosol] + H+ [cytosol] + Pb [extracellular] | several | - | 47715_._167_._peg_._2709 or 47715_._167_._peg_._584 | -
glycine transport in/out via proton symport | Glycine [extracellular] + H+ [extracellular] ⇌ Glycine [cytosol] + H+ [cytosol] | several | 2.A.3.1.- | 47715_._167_._peg_._1694 | -
oligopeptide-transporting ATPase | H2O [cytosol] + ATP [cytosol] + L-alanylglycine [extracellular] → ADP [cytosol] + Phosphate [cytosol] + H+ [cytosol] + L-alanylglycine [cytosol] | several | 3.6.3.23, 3.A.1.5.- | (47715_._167_._peg_._1607 or 47715_._167_._peg_._1744 or 47715_._167_._peg_._1914) or (47715_._167_._peg_._1604 or 47715_._167_._peg_._1746 or 47715_._167_._peg_._1912) or (47715_._167_._peg_._1606 or 47715_._167_._peg_._1745 or 47715_._167_._peg_._1915) or (47715_._167_._peg_._1246 or 47715_._167_._peg_._1531 or 47715_._167_._peg_._1748 or 47715_._167_._peg_._1911 or 47715_._167_._peg_._2420 or 47715_._167_._peg_._441) | -
Dipeptide transport via ABC system (ala-thr) | H2O [cytosol] + ATP [cytosol] + ala-L-Thr-L [extracellular] → ADP [cytosol] + Phosphate [cytosol] + H+ [cytosol] + ala-L-Thr-L [cytosol] | several | 3.A.1.5.- | (47715_._167_._peg_._1607 or 47715_._167_._peg_._1744 or 47715_._167_._peg_._1914) or (47715_._167_._peg_._1604 or 47715_._167_._peg_._1746 or 47715_._167_._peg_._1912) or (47715_._167_._peg_._1606 or 47715_._167_._peg_._1745 or 47715_._167_._peg_._1915) or (47715_._167_._peg_._1246 or 47715_._167_._peg_._1531 or 47715_._167_._peg_._1748 or 47715_._167_._peg_._1911 or 47715_._167_._peg_._2420 or 47715_._167_._peg_._441) | -
Dipeptide transport via ABC system (ala-glu) | H2O [cytosol] + ATP [cytosol] + ala-L-glu-L [extracellular] → ADP [cytosol] + Phosphate [cytosol] + H+ [cytosol] + ala-L-glu-L [cytosol] | several | 3.A.1.5.- | (47715_._167_._peg_._1607 or 47715_._167_._peg_._1744 or 47715_._167_._peg_._1914) or (47715_._167_._peg_._1604 or 47715_._167_._peg_._1746 or 47715_._167_._peg_._1912) or (47715_._167_._peg_._1606 or 47715_._167_._peg_._1745 or 47715_._167_._peg_._1915) or (47715_._167_._peg_._1246 or 47715_._167_._peg_._1531 or 47715_._167_._peg_._1748 or 47715_._167_._peg_._1911 or 47715_._167_._peg_._2420 or 47715_._167_._peg_._441) | -
salicin transport via PEP:Pyr PTS | Phosphoenolpyruvate [cytosol] + Salicin [extracellular] ⇌ Pyruvate [cytosol] + Salicin-6P [cytosol] | several | - | (47715_._167_._peg_._2204 or 47715_._167_._peg_._260) and (47715_._167_._peg_._2204 or 47715_._167_._peg_._260) and (47715_._167_._peg_._2204 or 47715_._167_._peg_._260) and 47715_._167_._peg_._2566 | -
D-glucosamine transport via PEP:Pyr PTS | Phosphoenolpyruvate [cytosol] + GLUM [extracellular] ⇌ Pyruvate [cytosol] + D-Glucosamine phosphate [cytosol] | several | - | 47715_._167_._peg_._2566 | -
D-fructose transport via PEP:Pyr PTS | Phosphoenolpyruvate [cytosol] + D-Fructose [extracellular] ⇌ Pyruvate [cytosol] + D-fructose-1-phosphate [cytosol] | several | - | 47715_._167_._peg_._2566 and 47715_._167_._peg_._910 and 47715_._167_._peg_._910 and 47715_._167_._peg_._910 | -
mannitol transport via PEP:Pyr PTS | Phosphoenolpyruvate [cytosol] + D-Mannitol [extracellular] ⇌ Pyruvate [cytosol] + D-mannitol-1-phosphate [cytosol] | several | - | 47715_._167_._peg_._1452 and 47715_._167_._peg_._1452 and 47715_._167_._peg_._1454 and 47715_._167_._peg_._2566 | -
maltose transport via PEP:Pyr PTS | Phosphoenolpyruvate [cytosol] + Maltose [extracellular] ⇌ Pyruvate [cytosol] + maltose-6-phosphate [cytosol] | several | - | 47715_._167_._peg_._2119 and 47715_._167_._peg_._2119 and 47715_._167_._peg_._2566 | -
sucrose transport via PEP:Pyr PTS | Phosphoenolpyruvate [cytosol] + Sucrose [extracellular] ⇌ Pyruvate [cytosol] + 6-Phosphosucrose [cytosol] | several | - | (47715_._167_._peg_._1836 or 47715_._167_._peg_._1837) and (47715_._167_._peg_._1836 or 47715_._167_._peg_._1837) and 47715_._167_._peg_._2566 | -
Galactitol transport via PEP:Pyr PTS | Phosphoenolpyruvate [cytosol] + Dulcose [extracellular] ⇌ Pyruvate [cytosol] + Galactitol 1-phosphate [cytosol] | several | - | (47715_._167_._peg_._1199 or 47715_._167_._peg_._2360) and 47715_._167_._peg_._2359 and 47715_._167_._peg_._2370 and 47715_._167_._peg_._2566 | -
N-Acetyl-D-glucosamine transport via PEP:Pyr PTS | Phosphoenolpyruvate [cytosol] + N-Acetyl-D-glucosamine [extracellular] ⇌ Pyruvate [cytosol] + N-Acetyl-D-glucosamine 6-phosphate [cytosol] | several | - | 47715_._167_._peg_._2566 | -
arbutin transport via PEP:Pyr PTS | Phosphoenolpyruvate [cytosol] + Ursin [extracellular] ⇌ Pyruvate [cytosol] + Arbutin-6P [cytosol] | several | - | (47715_._167_._peg_._2204 or 47715_._167_._peg_._260) and (47715_._167_._peg_._2204 or 47715_._167_._peg_._260) and (47715_._167_._peg_._2204 or 47715_._167_._peg_._260) and 47715_._167_._peg_._2566 | -
Lactose transport via PEP:Pyr PTS | Phosphoenolpyruvate [cytosol] + LACT [extracellular] ⇌ Pyruvate [cytosol] + Lactose-6-phosphate [cytosol] | several | - | 47715_._167_._peg_._1357 or 47715_._167_._peg_._1360 or 47715_._167_._peg_._1357 | -
D-sorbitol transport via PEP:Pyr PTS | Phosphoenolpyruvate [cytosol] + Sorbitol [extracellular] ⇌ Pyruvate [cytosol] + Sorbitol 6-phosphate [cytosol] | several | - | 47715_._167_._peg_._2134 and 47715_._167_._peg_._2136 and 47715_._167_._peg_._2566 | -
D-mannose transport via PEP:Pyr PTS | Phosphoenolpyruvate [cytosol] + D-Mannose [extracellular] ⇌ Pyruvate [cytosol] + D-mannose-6-phosphate [cytosol] | several | - | 47715_._167_._peg_._1282 or ((47715_._167_._peg_._1284 or 47715_._167_._peg_._2167) and (47715_._167_._peg_._1284 or 47715_._167_._peg_._2167) and 47715_._167_._peg_._1283 and 47715_._167_._peg_._2566) | -
D-glucose transport via PEP:Pyr PTS | D-Glucose [extracellular] + Phosphoenolpyruvate [cytosol] ⇌ Pyruvate [cytosol] + D-glucose-6-phosphate [cytosol] | several | - | 47715_._167_._peg_._2566 or (47715_._167_._peg_._2119 and 47715_._167_._peg_._2119) | -
trehalose transport via PEP:Pyr PTS | Phosphoenolpyruvate [cytosol] + TRHL [extracellular] ⇌ Pyruvate [cytosol] + Trehalose 6-phosphate [cytosol] | several | - | 47715_._167_._peg_._1309 and 47715_._167_._peg_._1309 and 47715_._167_._peg_._2566 | -
cellobiose transport via PEP:Pyr PTS | Phosphoenolpyruvate [cytosol] + CELB [extracellular] ⇌ Pyruvate [cytosol] + cellobiose 6-phoshate [cytosol] | several | - | ((47715_._167_._peg_._1267 or 47715_._167_._peg_._1571 or 47715_._167_._peg_._1759 or 47715_._167_._peg_._2657) and (47715_._167_._peg_._1270 or 47715_._167_._peg_._1573 or 47715_._167_._peg_._1755 or 47715_._167_._peg_._2364)) or (47715_._167_._peg_._1269 or 47715_._167_._peg_._1574 or 47715_._167_._peg_._203 or 47715_._167_._peg_._2365) | -
Cadmium-translocating P-type ATPase | H2O [cytosol] + ATP [cytosol] + Cd2+ [cytosol] → ADP [cytosol] + Phosphate [cytosol] + H+ [cytosol] + Cd2+ [extracellular] | several | 3.6.3.3, 3.6.3.46, 3.A.3.-.- | 47715_._167_._peg_._2709 or 47715_._167_._peg_._584 | -
ATP phosphohydrolase (glycerol-3-phosphate-importing) | H2O [cytosol] + ATP [cytosol] + Glycerol-3-phosphate [extracellular] → ADP [cytosol] + Phosphate [cytosol] + H+ [cytosol] + Glycerol-3-phosphate [cytosol] | several | 3.6.3.20, 7.6.2.j | 47715_._167_._peg_._1215 or 47715_._167_._peg_._1213 or 47715_._167_._peg_._1214 | -
H2Ot5 | H2O [cytosol] → H2O [extracellular] | several | - | - | -
oligopeptide-transporting ATPase | H2O [cytosol] + ATP [cytosol] + Cys-Gly [extracellular] → ADP [cytosol] + Phosphate [cytosol] + H+ [cytosol] + Cys-Gly [cytosol] | several | 3.6.3.23, 3.A.1.5.- | (47715_._167_._peg_._1607 or 47715_._167_._peg_._1744 or 47715_._167_._peg_._1914) or (47715_._167_._peg_._1604 or 47715_._167_._peg_._1746 or 47715_._167_._peg_._1912) or (47715_._167_._peg_._1606 or 47715_._167_._peg_._1745 or 47715_._167_._peg_._1915) or (47715_._167_._peg_._1246 or 47715_._167_._peg_._1531 or 47715_._167_._peg_._1748 or 47715_._167_._peg_._1911 or 47715_._167_._peg_._2420 or 47715_._167_._peg_._441) | -
D-gluconate transport via proton symport, reversible | H+ [extracellular] + GLCN [extracellular] ⇌ H+ [cytosol] + GLCN [cytosol] | several | - | 47715_._167_._peg_._1991 | -
Ammonia transport via diffusion | NH3 [extracellular] ⇌ NH3 [cytosol] | several | - | 47715_._167_._peg_._1338 | -
hexanesulfonate transport via ABC system | H2O [cytosol] + ATP [cytosol] + hexanesulfonate [extracellular] → ADP [cytosol] + Phosphate [cytosol] + H+ [cytosol] + hexanesulfonate [cytosol] | several | - | 47715_._167_._peg_._6 | -
iron (II) transport via ABC system | H2O [cytosol] + ATP [cytosol] + Fe2+ [extracellular] → ADP [cytosol] + Phosphate [cytosol] + H+ [cytosol] + Fe2+ [cytosol] | several | - | 47715_._167_._peg_._2549 | -
oligopeptide-transporting ATPase | H2O [cytosol] + ATP [cytosol] + Gly-Met [extracellular] → ADP [cytosol] + Phosphate [cytosol] + H+ [cytosol] + Gly-Met [cytosol] | several | 3.6.3.23, 3.A.1.5.- | (47715_._167_._peg_._1607 or 47715_._167_._peg_._1744 or 47715_._167_._peg_._1914) or (47715_._167_._peg_._1604 or 47715_._167_._peg_._1746 or 47715_._167_._peg_._1912) or (47715_._167_._peg_._1606 or 47715_._167_._peg_._1745 or 47715_._167_._peg_._1915) or (47715_._167_._peg_._1246 or 47715_._167_._peg_._1531 or 47715_._167_._peg_._1748 or 47715_._167_._peg_._1911 or 47715_._167_._peg_._2420 or 47715_._167_._peg_._441) | -
phosphate-transporting ATPase | H2O [cytosol] + ATP [cytosol] + Phosphate [extracellular] ⇌ ADP [cytosol] + 2 Phosphate [cytosol] + H+ [cytosol] | several | 3.6.3.27, 3.A.1.7.-, 7.3.2.1 | (47715_._167_._peg_._1148 or 47715_._167_._peg_._2069) and (47715_._167_._peg_._1151 or 47715_._167_._peg_._1152) and 47715_._167_._peg_._1149 and 47715_._167_._peg_._1150 | -
nonpolar-amino-acid-transporting ATPase | H2O [cytosol] + ATP [cytosol] + L-Methionine [extracellular] → ADP [cytosol] + Phosphate [cytosol] + L-Methionine [cytosol] + H+ [cytosol] | several | 3.6.3.22 | (47715_._167_._peg_._1437 or 47715_._167_._peg_._2849 or 47715_._167_._peg_._412 or 47715_._167_._peg_._413) and 47715_._167_._peg_._415 | -
cytochrome oxidase bo3 (ubiquinol-8: 2.5 protons) | 0.5 O2 [cytosol] + 2.5 H+ [cytosol] + Ubiquinol-8 [cytosol] → H2O [cytosol] + 2.5 H+ [extracellular] + Ubiquinone-8 [cytosol] | several | - | (47715_._167_._peg_._1396 or 47715_._167_._peg_._1397 or 47715_._167_._peg_._243) and (47715_._167_._peg_._1396 or 47715_._167_._peg_._1397 or 47715_._167_._peg_._244) | -
Choline ABC transport | H2O [cytosol] + ATP [cytosol] + Choline sulfate [extracellular] → ADP [cytosol] + Phosphate [cytosol] + H+ [cytosol] + Choline sulfate [cytosol] | several | - | 47715_._167_._peg_._524 | -
zinc transport via ABC system | H2O [cytosol] + ATP [cytosol] + Zn2+ [extracellular] → ADP [cytosol] + Phosphate [cytosol] + Zn2+ [cytosol] + H+ [cytosol] | several | 3.A.1.15.-, 7.2.2.s | 47715_._167_._peg_._1983 | -
choline transport via ABC system | H2O [cytosol] + ATP [cytosol] + Choline [extracellular] → ADP [cytosol] + Phosphate [cytosol] + H+ [cytosol] + Choline [cytosol] | several | - | 47715_._167_._peg_._524 | -
oligopeptide-transporting ATPase | H2O [cytosol] + ATP [cytosol] + ala-L-asp-L [extracellular] → ADP [cytosol] + Phosphate [cytosol] + H+ [cytosol] + ala-L-asp-L [cytosol] | several | 3.6.3.23, 3.A.1.5.- | (47715_._167_._peg_._1607 or 47715_._167_._peg_._1744 or 47715_._167_._peg_._1914) or (47715_._167_._peg_._1604 or 47715_._167_._peg_._1746 or 47715_._167_._peg_._1912) or (47715_._167_._peg_._1606 or 47715_._167_._peg_._1745 or 47715_._167_._peg_._1915) or (47715_._167_._peg_._1246 or 47715_._167_._peg_._1531 or 47715_._167_._peg_._1748 or 47715_._167_._peg_._1911 or 47715_._167_._peg_._2420 or 47715_._167_._peg_._441) | -
melibiose transport in via symport | H+ [extracellular] + Melibiose [extracellular] ⇌ H+ [cytosol] + Melibiose [cytosol] | several | - | 47715_._167_._peg_._2555 | -
ethanesulfonate transport via ABC system | H2O [cytosol] + ATP [cytosol] + ethanesulfonate [extracellular] → ADP [cytosol] + Phosphate [cytosol] + H+ [cytosol] + ethanesulfonate [cytosol] | several | - | 47715_._167_._peg_._6 | -
ATP phosphohydrolase (taurine-importing) | H2O [cytosol] + ATP [cytosol] + Taurine [extracellular] → ADP [cytosol] + Phosphate [cytosol] + H+ [cytosol] + Taurine [cytosol] | several | 3.6.3.36, 3.A.1.17.- | 47715_._167_._peg_._6 or 47715_._167_._peg_._1559 | -
Gly-Phe ABC transporters | H2O [cytosol] + ATP [cytosol] + Gly-Phe [extracellular] → ADP [cytosol] + Phosphate [cytosol] + H+ [cytosol] + Gly-Phe [cytosol] | several | 3.A.1.5.- | (47715_._167_._peg_._1607 or 47715_._167_._peg_._1744 or 47715_._167_._peg_._1914) or (47715_._167_._peg_._1604 or 47715_._167_._peg_._1746 or 47715_._167_._peg_._1912) or (47715_._167_._peg_._1606 or 47715_._167_._peg_._1745 or 47715_._167_._peg_._1915) or (47715_._167_._peg_._1246 or 47715_._167_._peg_._1531 or 47715_._167_._peg_._1748 or 47715_._167_._peg_._1911 or 47715_._167_._peg_._2420 or 47715_._167_._peg_._441) | -
D-serine transport via proton symport | H+ [extracellular] + D-Serine [extracellular] ⇌ H+ [cytosol] + D-Serine [cytosol] | several | 2.A.3.1.- | 47715_._167_._peg_._1694 | -
SERt2 | L-Serine [extracellular] + H+ [extracellular] ⇌ L-Serine [cytosol] + H+ [cytosol] | several | 2.A.42.-.- | 47715_._167_._peg_._1694 | -
D-xylose transport in via proton symport | H+ [extracellular] + Xylose [extracellular] ⇌ H+ [cytosol] + Xylose [cytosol] | several | - | 47715_._167_._peg_._1885 | -
D-methionine transport via ABC system | H2O [cytosol] + ATP [cytosol] + D-Methionine [extracellular] → ADP [cytosol] + Phosphate [cytosol] + H+ [cytosol] + D-Methionine [cytosol] | several | 7.4.2.j | (47715_._167_._peg_._1437 or 47715_._167_._peg_._2849 or 47715_._167_._peg_._412 or 47715_._167_._peg_._413) and 47715_._167_._peg_._415 | -
Butyro-betaine ABC transport | H2O [cytosol] + ATP [cytosol] + Butyro-betaine [extracellular] → ADP [cytosol] + Phosphate [cytosol] + H+ [cytosol] + Butyro-betaine [cytosol] | several | - | (47715_._167_._peg_._1790 or 47715_._167_._peg_._975) and (47715_._167_._peg_._1791 or 47715_._167_._peg_._974) and (47715_._167_._peg_._1792 or 47715_._167_._peg_._974) | -
Gly-Cys ABC transporters | H2O [cytosol] + ATP [cytosol] + Gly-Cys [extracellular] → ADP [cytosol] + Phosphate [cytosol] + H+ [cytosol] + Gly-Cys [cytosol] | several | 3.A.1.5.- | (47715_._167_._peg_._1607 or 47715_._167_._peg_._1744 or 47715_._167_._peg_._1914) or (47715_._167_._peg_._1604 or 47715_._167_._peg_._1746 or 47715_._167_._peg_._1912) or (47715_._167_._peg_._1606 or 47715_._167_._peg_._1745 or 47715_._167_._peg_._1915) or (47715_._167_._peg_._1246 or 47715_._167_._peg_._1531 or 47715_._167_._peg_._1748 or 47715_._167_._peg_._1911 or 47715_._167_._peg_._2420 or 47715_._167_._peg_._441) | -
Xanthine ion-coupled transport | H+ [extracellular] + XAN [extracellular] ⇌ H+ [cytosol] + XAN [cytosol] | several | 2.A.40.-.- | 47715_._167_._peg_._2217 or 47715_._167_._peg_._282 | -
oligopeptide-transporting ATPase | H2O [cytosol] + ATP [cytosol] + Gly-Gln [extracellular] → ADP [cytosol] + Phosphate [cytosol] + H+ [cytosol] + Gly-Gln [cytosol] | several | 3.6.3.23, 3.A.1.5.- | (47715_._167_._peg_._1607 or 47715_._167_._peg_._1744 or 47715_._167_._peg_._1914) or (47715_._167_._peg_._1604 or 47715_._167_._peg_._1746 or 47715_._167_._peg_._1912) or (47715_._167_._peg_._1606 or 47715_._167_._peg_._1745 or 47715_._167_._peg_._1915) or (47715_._167_._peg_._1246 or 47715_._167_._peg_._1531 or 47715_._167_._peg_._1748 or 47715_._167_._peg_._1911 or 47715_._167_._peg_._2420 or 47715_._167_._peg_._441) | -
riboflavin transport in via proton symport | H+ [extracellular] + Riboflavin [extracellular] ⇌ H+ [cytosol] + Riboflavin [cytosol] | several | - | 47715_._167_._peg_._886 | -
ATP phosphohydrolase (disaccharide-importing) | H2O [cytosol] + ATP [cytosol] + Amylotriose [extracellular] → ADP [cytosol] + Phosphate [cytosol] + H+ [cytosol] + Amylotriose [cytosol] | several | 3.6.3.18 | 47715_._167_._peg_._2796 | -
D-alanine transport via proton symport | H+ [extracellular] + D-Alanine [extracellular] ⇌ H+ [cytosol] + D-Alanine [cytosol] | several | 2.A.3.1.- | 47715_._167_._peg_._1694 or 47715_._167_._peg_._1694 | -
Maltose-ABC transport | H2O [cytosol] + ATP [cytosol] + Maltose [extracellular] → ADP [cytosol] + Phosphate [cytosol] + H+ [cytosol] + Maltose [cytosol] | several | 3.6.3.18, 3.6.3.19, 3.A.1.1.- | 47715_._167_._peg_._2796 | -
Isethionate transport via ABC system | H2O [cytosol] + ATP [cytosol] + Isethionate [extracellular] → ADP [cytosol] + Phosphate [cytosol] + H+ [cytosol] + Isethionate [cytosol] | several | - | 47715_._167_._peg_._6 | -
butanesulfonate transport via ABC system | H2O [cytosol] + ATP [cytosol] + butanesulfonate [extracellular] → ADP [cytosol] + Phosphate [cytosol] + H+ [cytosol] + butanesulfonate [cytosol] | several | - | 47715_._167_._peg_._6 | -
L-lysine reversible transport via proton symport | L-Lysine [extracellular] + H+ [extracellular] ⇌ L-Lysine [cytosol] + H+ [cytosol] | several | - | 47715_._167_._peg_._1657 or 47715_._167_._peg_._2469 | -
Glycine betaine transport via ABC system | H2O [cytosol] + ATP [cytosol] + BET [extracellular] → ADP [cytosol] + Phosphate [cytosol] + H+ [cytosol] + BET [cytosol] | several | 3.A.1.12.- | ((47715_._167_._peg_._1790 or 47715_._167_._peg_._975) and (47715_._167_._peg_._1791 or 47715_._167_._peg_._974) and (47715_._167_._peg_._1792 or 47715_._167_._peg_._974)) or (47715_._167_._peg_._1790 or 47715_._167_._peg_._975) | -
Gly-Try ABC transporters | H2O [cytosol] + ATP [cytosol] + Gly-Tyr [extracellular] → ADP [cytosol] + Phosphate [cytosol] + H+ [cytosol] + Gly-Tyr [cytosol] | several | 3.A.1.5.- | (47715_._167_._peg_._1607 or 47715_._167_._peg_._1744 or 47715_._167_._peg_._1914) or (47715_._167_._peg_._1604 or 47715_._167_._peg_._1746 or 47715_._167_._peg_._1912) or (47715_._167_._peg_._1606 or 47715_._167_._peg_._1745 or 47715_._167_._peg_._1915) or (47715_._167_._peg_._1246 or 47715_._167_._peg_._1531 or 47715_._167_._peg_._1748 or 47715_._167_._peg_._1911 or 47715_._167_._peg_._2420 or 47715_._167_._peg_._441) | -
ATP phosphohydrolase (ferric-ion-transporting) | H2O [cytosol] + ATP [cytosol] + fe3 [extracellular] → ADP [cytosol] + Phosphate [cytosol] + H+ [cytosol] + fe3 [cytosol] | several | 3.6.3.30, 7.2.2.e | - | -
Proton sodium antiport | H+ [cytosol] + Na+ [extracellular] ⇌ H+ [extracellular] + Na+ [cytosol] | several | - | (47715_._167_._peg_._2774 or 47715_._167_._peg_._772) or 47715_._167_._peg_._1324 or 47715_._167_._peg_._1324 | -
manganese transport in via proton symport | Mn2+ [extracellular] + H+ [extracellular] → Mn2+ [cytosol] + H+ [cytosol] | several | 2.A.55.-.- | 47715_._167_._peg_._2270 or 47715_._167_._peg_._36 | -
cobalt transport in/out via permease (no H+) | Co2+ [cytosol] ⇌ Co2+ [extracellular] | several | - | 47715_._167_._peg_._1118 or 47715_._167_._peg_._755 | -
arsenobetaine transport in via ABC system | H2O [cytosol] + ATP [cytosol] + ARSENOBETAINE [extracellular] → ADP [cytosol] + Phosphate [cytosol] + H+ [cytosol] + ARSENOBETAINE [cytosol] | several | - | (47715_._167_._peg_._1790 or 47715_._167_._peg_._975) and (47715_._167_._peg_._1791 or 47715_._167_._peg_._974) and (47715_._167_._peg_._1792 or 47715_._167_._peg_._974) | -
L-methionine S-oxide transport via ABC system | H2O [cytosol] + ATP [cytosol] + L-Methionine S-oxide [extracellular] → ADP [cytosol] + Phosphate [cytosol] + H+ [cytosol] + L-Methionine S-oxide [cytosol] | several | - | (47715_._167_._peg_._1437 or 47715_._167_._peg_._2849 or 47715_._167_._peg_._412 or 47715_._167_._peg_._413) and 47715_._167_._peg_._415 | -
Mercury (Hg+2) ABC transporter | H2O [cytosol] + ATP [cytosol] + Hg2+ [cytosol] → ADP [cytosol] + Phosphate [cytosol] + H+ [cytosol] + Hg2+ [extracellular] | several | - | 47715_._167_._peg_._2709 or 47715_._167_._peg_._584 | -
oligopeptide-transporting ATPase | H2O [cytosol] + ATP [cytosol] + Ala-Leu [extracellular] → ADP [cytosol] + Phosphate [cytosol] + H+ [cytosol] + Ala-Leu [cytosol] | several | 3.6.3.23, 3.A.1.5.- | (47715_._167_._peg_._1607 or 47715_._167_._peg_._1744 or 47715_._167_._peg_._1914) or (47715_._167_._peg_._1604 or 47715_._167_._peg_._1746 or 47715_._167_._peg_._1912) or (47715_._167_._peg_._1606 or 47715_._167_._peg_._1745 or 47715_._167_._peg_._1915) or (47715_._167_._peg_._1246 or 47715_._167_._peg_._1531 or 47715_._167_._peg_._1748 or 47715_._167_._peg_._1911 or 47715_._167_._peg_._2420 or 47715_._167_._peg_._441) | -
cysteate transport via ABC system | H2O [cytosol] + ATP [cytosol] + L-Cysteate [extracellular] → ADP [cytosol] + Phosphate [cytosol] + H+ [cytosol] + L-Cysteate [cytosol] | several | - | 47715_._167_._peg_._6 | -
oligopeptide-transporting ATPase | H2O [cytosol] + ATP [cytosol] + gly-asp-L [extracellular] → ADP [cytosol] + Phosphate [cytosol] + H+ [cytosol] + gly-asp-L [cytosol] | several | 3.6.3.23 | (47715_._167_._peg_._1607 or 47715_._167_._peg_._1744 or 47715_._167_._peg_._1914) or (47715_._167_._peg_._1604 or 47715_._167_._peg_._1746 or 47715_._167_._peg_._1912) or (47715_._167_._peg_._1606 or 47715_._167_._peg_._1745 or 47715_._167_._peg_._1915) or (47715_._167_._peg_._1246 or 47715_._167_._peg_._1531 or 47715_._167_._peg_._1748 or 47715_._167_._peg_._1911 or 47715_._167_._peg_._2420 or 47715_._167_._peg_._441) | -
MOPS transport via ABC system | H2O [cytosol] + ATP [cytosol] + MOPS [extracellular] → ADP [cytosol] + Phosphate [cytosol] + H+ [cytosol] + MOPS [cytosol] | several | - | 47715_._167_._peg_._6 | -
cytochrome oxidase bd (menaquinol-8: 2 protons) | 0.5 O2 [cytosol] + 2 H+ [cytosol] + Menaquinol 8 [cytosol] → H2O [cytosol] + 2 H+ [extracellular] + Menaquinone 8 [cytosol] | several | - | (47715_._167_._peg_._1396 or 47715_._167_._peg_._1397 or 47715_._167_._peg_._243) or (47715_._167_._peg_._1396 or 47715_._167_._peg_._1397 or 47715_._167_._peg_._244) | -
Crotono-betaine ABC transport | H2O [cytosol] + ATP [cytosol] + crotonobetaine [extracellular] → ADP [cytosol] + Phosphate [cytosol] + H+ [cytosol] + crotonobetaine [cytosol] | several | - | (47715_._167_._peg_._1790 or 47715_._167_._peg_._975) and (47715_._167_._peg_._1791 or 47715_._167_._peg_._974) and (47715_._167_._peg_._1792 or 47715_._167_._peg_._974) | -
sulfoacetate transport via ABC system | H2O [cytosol] + ATP [cytosol] + Sulfoacetate [extracellular] → ADP [cytosol] + Phosphate [cytosol] + H+ [cytosol] + Sulfoacetate [cytosol] | several | - | 47715_._167_._peg_._6 | -
Dipeptide transport via ABC system (gly-pro-L) | H2O [cytosol] + ATP [cytosol] + gly-pro-L [extracellular] → ADP [cytosol] + Phosphate [cytosol] + H+ [cytosol] + gly-pro-L [cytosol] | several | 3.A.1.5.- | (47715_._167_._peg_._1607 or 47715_._167_._peg_._1744 or 47715_._167_._peg_._1914) or (47715_._167_._peg_._1604 or 47715_._167_._peg_._1746 or 47715_._167_._peg_._1912) or (47715_._167_._peg_._1606 or 47715_._167_._peg_._1745 or 47715_._167_._peg_._1915) or (47715_._167_._peg_._1246 or 47715_._167_._peg_._1531 or 47715_._167_._peg_._1748 or 47715_._167_._peg_._1911 or 47715_._167_._peg_._2420 or 47715_._167_._peg_._441) | -
maltohexaose transport via ABC system | H2O [cytosol] + ATP [cytosol] + Maltohexaose [extracellular] → ADP [cytosol] + Phosphate [cytosol] + H+ [cytosol] + Maltohexaose [cytosol] | several | - | 47715_._167_._peg_._2796 | -
Gly-Leu ABC transporters | H2O [cytosol] + ATP [cytosol] + Gly-Leu [extracellular] → ADP [cytosol] + Phosphate [cytosol] + H+ [cytosol] + Gly-Leu [cytosol] | several | 3.A.1.5.- | (47715_._167_._peg_._1607 or 47715_._167_._peg_._1744 or 47715_._167_._peg_._1914) or (47715_._167_._peg_._1604 or 47715_._167_._peg_._1746 or 47715_._167_._peg_._1912) or (47715_._167_._peg_._1606 or 47715_._167_._peg_._1745 or 47715_._167_._peg_._1915) or (47715_._167_._peg_._1246 or 47715_._167_._peg_._1531 or 47715_._167_._peg_._1748 or 47715_._167_._peg_._1911 or 47715_._167_._peg_._2420 or 47715_._167_._peg_._441) | -
ABC-type manganese permease complex | H2O [cytosol] + ATP [cytosol] + Mn2+ [extracellular] → ADP [cytosol] + Phosphate [cytosol] + Mn2+ [cytosol] + H+ [cytosol] | several | 3.6.3.35, 3.A.1.15.-, 7.2.2.c | 47715_._167_._peg_._25 and 47715_._167_._peg_._26 and 47715_._167_._peg_._27 | -
O2 transport via diffusion | O2 [extracellular] ⇌ O2 [cytosol] | several | - | - | -
Dipeptide transport via ABC system (gly-glu) | H2O [cytosol] + ATP [cytosol] + gly-glu-L [extracellular] → ADP [cytosol] + Phosphate [cytosol] + H+ [cytosol] + gly-glu-L [cytosol] | several | - | (47715_._167_._peg_._1607 or 47715_._167_._peg_._1744 or 47715_._167_._peg_._1914) or (47715_._167_._peg_._1604 or 47715_._167_._peg_._1746 or 47715_._167_._peg_._1912) or (47715_._167_._peg_._1606 or 47715_._167_._peg_._1745 or 47715_._167_._peg_._1915) or (47715_._167_._peg_._1246 or 47715_._167_._peg_._1531 or 47715_._167_._peg_._1748 or 47715_._167_._peg_._1911 or 47715_._167_._peg_._2420 or 47715_._167_._peg_._441) | -
methanesulfonate transport via ABC system | H2O [cytosol] + ATP [cytosol] + methanesulfonate [extracellular] → ADP [cytosol] + Phosphate [cytosol] + H+ [cytosol] + methanesulfonate [cytosol] | several | - | 47715_._167_._peg_._6 | -
oligopeptide-transporting ATPase | H2O [cytosol] + ATP [cytosol] + Ala-Gln [extracellular] → ADP [cytosol] + Phosphate [cytosol] + H+ [cytosol] + Ala-Gln [cytosol] | several | 3.6.3.23, 3.A.1.5.- | (47715_._167_._peg_._1607 or 47715_._167_._peg_._1744 or 47715_._167_._peg_._1914) or (47715_._167_._peg_._1604 or 47715_._167_._peg_._1746 or 47715_._167_._peg_._1912) or (47715_._167_._peg_._1606 or 47715_._167_._peg_._1745 or 47715_._167_._peg_._1915) or (47715_._167_._peg_._1246 or 47715_._167_._peg_._1531 or 47715_._167_._peg_._1748 or 47715_._167_._peg_._1911 or 47715_._167_._peg_._2420 or 47715_._167_._peg_._441) | -
Uracil permease | H+ [extracellular] + Uracil [extracellular] ⇌ H+ [cytosol] + Uracil [cytosol] | several | 2.A.40.-.- | 47715_._167_._peg_._633 | -
ATP phosphohydrolase (polar-amino-acid-importing) | H2O [cytosol] + ATP [cytosol] + L-Glutamine [extracellular] → ADP [cytosol] + Phosphate [cytosol] + L-Glutamine [cytosol] + H+ [cytosol] | several | 3.6.3.21, 7.4.2.1 | 47715_._167_._peg_._2499 or 47715_._167_._peg_._2686 | -
Dipeptide transport via ABC system (met-ala) | H2O [cytosol] + ATP [cytosol] + met-L-ala-L [extracellular] → ADP [cytosol] + Phosphate [cytosol] + H+ [cytosol] + met-L-ala-L [cytosol] | several | 3.A.1.5.- | (47715_._167_._peg_._1607 or 47715_._167_._peg_._1744 or 47715_._167_._peg_._1914) or (47715_._167_._peg_._1604 or 47715_._167_._peg_._1746 or 47715_._167_._peg_._1912) or (47715_._167_._peg_._1606 or 47715_._167_._peg_._1745 or 47715_._167_._peg_._1915) or (47715_._167_._peg_._1246 or 47715_._167_._peg_._1531 or 47715_._167_._peg_._1748 or 47715_._167_._peg_._1911 or 47715_._167_._peg_._2420 or 47715_._167_._peg_._441) | -
Dipeptide transport via ABC system (gly-asn) | H2O [cytosol] + ATP [cytosol] + gly-asn-L [extracellular] → ADP [cytosol] + Phosphate [cytosol] + H+ [cytosol] + gly-asn-L [cytosol] | several | 3.A.1.5.- | (47715_._167_._peg_._1607 or 47715_._167_._peg_._1744 or 47715_._167_._peg_._1914) or (47715_._167_._peg_._1604 or 47715_._167_._peg_._1746 or 47715_._167_._peg_._1912) or (47715_._167_._peg_._1606 or 47715_._167_._peg_._1745 or 47715_._167_._peg_._1915) or (47715_._167_._peg_._1246 or 47715_._167_._peg_._1531 or 47715_._167_._peg_._1748 or 47715_._167_._peg_._1911 or 47715_._167_._peg_._2420 or 47715_._167_._peg_._441) | -
Potassium uptake | K+ [extracellular] ⇌ K+ [cytosol] | several | 1.A.1.-.- | 47715_._167_._peg_._822 | -
oligopeptide-transporting ATPase | H2O [cytosol] + ATP [cytosol] + Ala-His [extracellular] → ADP [cytosol] + Phosphate [cytosol] + H+ [cytosol] + Ala-His [cytosol] | several | 3.6.3.23, 3.A.1.5.- | (47715_._167_._peg_._1607 or 47715_._167_._peg_._1744 or 47715_._167_._peg_._1914) or (47715_._167_._peg_._1604 or 47715_._167_._peg_._1746 or 47715_._167_._peg_._1912) or (47715_._167_._peg_._1606 or 47715_._167_._peg_._1745 or 47715_._167_._peg_._1915) or (47715_._167_._peg_._1246 or 47715_._167_._peg_._1531 or 47715_._167_._peg_._1748 or 47715_._167_._peg_._1911 or 47715_._167_._peg_._2420 or 47715_._167_._peg_._441) | -
thiamine transport via ABC system | H2O [cytosol] + ATP [cytosol] + Thiamin [extracellular] → ADP [cytosol] + Phosphate [cytosol] + H+ [cytosol] + Thiamin [cytosol] | several | 7.6.2.p | 47715_._167_._peg_._2427 and 47715_._167_._peg_._2428 | -
Myo-inositol transporter 1 | H+ [extracellular] + L-Inositol [extracellular] ⇌ H+ [cytosol] + L-Inositol [cytosol] | several | - | 47715_._167_._peg_._2007 or 47715_._167_._peg_._2564 | -
CO2 transporter via diffusion | CO2 [extracellular] ⇌ CO2 [cytosol] | several | - | - | -
chlorideion transport out via diffusion | Cl- [extracellular] → Cl- [cytosol] | several | - | - | -
L-tryptophan transport in via proton symport | L-Tryptophan [extracellular] + H+ [extracellular] → L-Tryptophan [cytosol] + H+ [cytosol] | several | 2.A.3.1.- | - | -
L-valine transport in via proton symport | H+ [extracellular] + L-Valine [extracellular] → H+ [cytosol] + L-Valine [cytosol] | several | - | - | -
Heme transport via ABC system | H2O [cytosol] + ATP [cytosol] + Heme [extracellular] → ADP [cytosol] + Phosphate [cytosol] + Heme [cytosol] + H+ [cytosol] | several | - | - | -
ARGt2 | L-Arginine [extracellular] + H+ [extracellular] → L-Arginine [cytosol] + H+ [cytosol] | several | - | - | -
spermidine transport via ABC system | H2O [cytosol] + ATP [cytosol] + Spermidine [extracellular] → ADP [cytosol] + Phosphate [cytosol] + H+ [cytosol] + Spermidine [cytosol] | several | 3.6.3.31 | - | -
folate transport via proton simport | H+ [extracellular] + Folate [extracellular] → H+ [cytosol] + Folate [cytosol] | several | - | - | -
NMN permease | Nicotinamide ribonucleotide [extracellular] → Nicotinamide ribonucleotide [cytosol] | several | - | - | -
Octadecanoate transport via proton symport | H+ [extracellular] + ocdca [extracellular] → H+ [cytosol] + ocdca [cytosol] | several | - | - | -
Pantothenate sodium symporter | PAN [extracellular] + Na+ [extracellular] → PAN [cytosol] + Na+ [cytosol] | several | - | - | -
calcium transport in/out via proton antiporter | Ca2+ [extracellular] + H+ [cytosol] → Ca2+ [cytosol] + H+ [extracellular] | several | 2.A.19.-.- | - | -
Menaquinone transport | Menaquinone 7 [extracellular] → Menaquinone 7 [cytosol] | several | - | - | -
sulfate transport in via proton symport | Sulfate [extracellular] + H+ [extracellular] → Sulfate [cytosol] + H+ [cytosol] | several | 2.A.53.-.- | - | -
Branched chain amino acid:H+ symporter (Isoleucine) | H+ [extracellular] + L-Isoleucine [extracellular] → H+ [cytosol] + L-Isoleucine [cytosol] | several | - | - | -
Copper transport via ABC system | H2O [cytosol] + ATP [cytosol] + Cu2+ [extracellular] → ADP [cytosol] + Phosphate [cytosol] + Cu2+ [cytosol] + H+ [cytosol] | several | - | 47715_._167_._peg_._2709 or 47715_._167_._peg_._584 | -
Copper-transporting ATPase | H2O [cytosol] + ATP [cytosol] + Cu2+ [cytosol] → ADP [cytosol] + Phosphate [cytosol] + Cu2+ [extracellular] + H+ [cytosol] | several | 3.6.3.-, 3.6.3.4, 3.A.3.-.- | 47715_._167_._peg_._2709 or 47715_._167_._peg_._584 | -
Mg2+-importing ATPase | H2O [cytosol] + ATP [cytosol] + Mg [extracellular] → ADP [cytosol] + Phosphate [cytosol] + H+ [cytosol] + Mg [cytosol] | several | 3.6.3.2, 7.2.2.m | - | -
magnesium transport in/out via permease (no H+) | Mg [cytosol] ⇌ Mg [extracellular] | several | 1.A.35.-.- | 47715_._167_._peg_._1118 or 47715_._167_._peg_._755 | -

Genes: 47715_._167_._peg_._1396, 47715_._167_._peg_._1397, 47715_._167_._peg_._243, 47715_._167_._peg_._1437, 47715_._167_._peg_._2849, 47715_._167_._peg_._412, 47715_._167_._peg_._413, 47715_._167_._peg_._415, 47715_._167_._peg_._2709, 47715_._167_._peg_._584, 47715_._167_._peg_._1694, 47715_._167_._peg_._1607, 47715_._167_._peg_._1744, 47715_._167_._peg_._1914, 47715_._167_._peg_._1604, 47715_._167_._peg_._1746, 47715_._167_._peg_._1912, 47715_._167_._peg_._1606, 47715_._167_._peg_._1745, 47715_._167_._peg_._1915, 47715_._167_._peg_._1246, 47715_._167_._peg_._1531, 47715_._167_._peg_._1748, 47715_._167_._peg_._1911, 47715_._167_._peg_._2420, 47715_._167_._peg_._441, 47715_._167_._peg_._2204, 47715_._167_._peg_._260, 47715_._167_._peg_._2566, 47715_._167_._peg_._910, 47715_._167_._peg_._1215, 47715_._167_._peg_._1213, 47715_._167_._peg_._1214, 47715_._167_._peg_._1452, 47715_._167_._peg_._1454, 47715_._167_._peg_._1991, 47715_._167_._peg_._1338, 47715_._167_._peg_._6, 47715_._167_._peg_._2549, 47715_._167_._peg_._2119, 47715_._167_._peg_._1148, 47715_._167_._peg_._2069, 47715_._167_._peg_._1151, 47715_._167_._peg_._1152, 47715_._167_._peg_._1149, 47715_._167_._peg_._1150, 47715_._167_._peg_._244, 47715_._167_._peg_._524, 47715_._167_._peg_._1983, 47715_._167_._peg_._1836, 47715_._167_._peg_._1837, 47715_._167_._peg_._2555, 47715_._167_._peg_._1199, 47715_._167_._peg_._2360, 47715_._167_._peg_._2359, 47715_._167_._peg_._2370, 47715_._167_._peg_._1559, 47715_._167_._peg_._1885, 47715_._167_._peg_._1790, 47715_._167_._peg_._975, 47715_._167_._peg_._1791, 47715_._167_._peg_._974, 47715_._167_._peg_._1792, 47715_._167_._peg_._1357, 47715_._167_._peg_._1360, 47715_._167_._peg_._2217, 47715_._167_._peg_._282, 47715_._167_._peg_._886, 47715_._167_._peg_._2796, 47715_._167_._peg_._2134, 47715_._167_._peg_._2136, 47715_._167_._peg_._1282, 47715_._167_._peg_._1284, 47715_._167_._peg_._2167, 47715_._167_._peg_._1283, 47715_._167_._peg_._1657, 47715_._167_._peg_._2469, 47715_._167_._peg_._2774, 47715_._167_._peg_._772, 47715_._167_._peg_._1324, 47715_._167_._peg_._2270, 47715_._167_._peg_._36, 47715_._167_._peg_._1118, 47715_._167_._peg_._755, 47715_._167_._peg_._1309, 47715_._167_._peg_._25, 47715_._167_._peg_._26, 47715_._167_._peg_._27, 47715_._167_._peg_._633, 47715_._167_._peg_._2499, 47715_._167_._peg_._2686, 47715_._167_._peg_._822, 47715_._167_._peg_._2427, 47715_._167_._peg_._2428, 47715_._167_._peg_._1267, 47715_._167_._peg_._1571, 47715_._167_._peg_._1759, 47715_._167_._peg_._2657, 47715_._167_._peg_._1270, 47715_._167_._peg_._1573, 47715_._167_._peg_._1755, 47715_._167_._peg_._2364, 47715_._167_._peg_._1269, 47715_._167_._peg_._1574, 47715_._167_._peg_._203, 47715_._167_._peg_._2365, 47715_._167_._peg_._2007, 47715_._167_._peg_._2564